Propanoate metabolism in Limosilactobacillus fermentum
Subsystem of Lactobacillus fermentum strain HFB3 (Tjmoutinho/Lactobacillus), a genome-scale metabolic model of Limosilactobacillus fermentum. It holds 9 reactions and 15 genes.
The model file names no subsystems; reactions are grouped by the subsystem or pathway that their identifiers have in BiGG, VMH, KEGG or MetaCyc, so a group may be only a fragment of its pathway.

- Pyruvate + D-methylmalonyl-CoA <-> Oxaloacetate + Propionyl-CoA in the cytosol. (S)-2-Methyl-3-oxopropanoyl-CoA:pyruvate carboxyltransferase (EC 2.1.3.1), encoded by 1613__SBML_DOTSBML_DOT__peg.256.
- Pyruvate + Malonyl-CoA <-> Acetyl-CoA + Oxaloacetate in the cytosol. Malonyl-CoA:pyruvate carboxytransferase (EC 2.1.3.1), encoded by 1613__SBML_DOTSBML_DOT__peg.256.
- Phosphate + Propionyl-CoA <-> CoA + Propionyl phosphate in the cytosol. propanoyl-CoA:phosphate propanoyltransferase (EC 2.3.1.-, 2.3.1.222, 2.3.1.8), encoded by 1613__SBML_DOTSBML_DOT__peg.2286.
- ATP + Propionate <-> ADP + Propionyl phosphate in the cytosol. ATP:propanoate phosphotransferase (EC 2.7.2.1, 2.7.2.15), encoded by 1613__SBML_DOTSBML_DOT__peg.2497.
- NADP + CoA + 3-Oxopropanoate <-> NADPH + H+ + Malonyl-CoA in the cytosol. 3-oxopropanoate:NADP+ oxidoreductase (CoA-malonylating) (EC 1.2.1.-, 1.2.1.18, 1.2.1.75), encoded by 1613__SBML_DOTSBML_DOT__peg.754 or 1613__SBML_DOTSBML_DOT__peg.755.
- H2O + D-methylmalonyl-CoA <-> CoA + H+ + Methylmalonate in the cytosol. (S)-Methylmalonyl-CoA hydrolase (EC 3.1.2.17), encoded by 1613__SBML_DOTSBML_DOT__peg.45 or 1613__SBML_DOTSBML_DOT__peg.46.
- NADH + H+ + Propanal <-> NAD + Optal in the cytosol. Propane-1,3-diol:NAD+ 1-oxidoreductase (EC 1.1.1.1, 1.1.1.202), encoded by 1613__SBML_DOTSBML_DOT__peg.925.
- NAD + 2-Hydroxybutyrate <-> NADH + H+ + 2-Oxobutyrate in the cytosol. 2-Hydroxybutyrate:NAD+ oxidoreductase (EC 1.1.1.27), encoded by 1613__SBML_DOTSBML_DOT__peg.1011 or 1613__SBML_DOTSBML_DOT__peg.1085 or 1613__SBML_DOTSBML_DOT__peg.1086 or 1613__SBML_DOTSBML_DOT__peg.1732 or 1613__SBML_DOTSBML_DOT__peg.2247 or 1613__SBML_DOTSBML_DOT__peg.612 or 1613__SBML_DOTSBML_DOT__peg.835.
- CoA + 2-Oxobutyrate -> Formate + Propionyl-CoA in the cytosol. propanoyl-CoA:formate C-propanoyltransferase (EC 2.3.1.-, 2.3.1.54), no gene assigned.